Cardiolipin Biosynthesis CL(8:0/15:0/i-16:0/20:0) (PW316674)

Organism: Mus musculus
Category: Metabolic
Propagated by homology from PW233622

Reactions among these elements:
1. Dihydroxyacetone phosphate + NADH => Glycerol 3-phosphate + NAD; catalysed by Glycerol-3-phosphate dehydrogenase [NAD(+)], cytoplasmic (Gpd1)
2. Octanoyl-CoA + Glycerol 3-phosphate => Coenzyme A + LysoPA(8:0/0:0); catalysed by Glycerol-3-phosphate acyltransferase (Gpam)
3. LysoPA(8:0/0:0) + Pentadecanoyl-CoA => Coenzyme A + PA(8:0/15:0); catalysed by 1-Acyl-sn-glycerol-3-phosphate acyltransferase epsilon

Proteins:
Glycerol-3-phosphate dehydrogenase [NAD(+)], cytoplasmic (Gpd1, P13707); Glycerol-3-phosphate dehydrogenase [NAD(+)], cytoplasmic (Gpd1, Q5DTS5); 1-Acyl-sn-glycerol-3-phosphate acyltransferase epsilon (Agpat5, Q9D1E8); 1-acyl-sn-glycerol-3-phosphate acyltransferase epsilon (Agpat5, Q8CGN6); Phosphatidate cytidylyltransferase 2 (Cds2, Q99L43); Phosphatidate cytidylyltransferase 2 (Cds2, Q6NSU1); CDP-diacylglycerol--glycerol-3-phosphate 3-phosphatidyltransferase, mitochondrial (Pgs1, Q8BHF7); CDP-diacylglycerol--glycerol-3-phosphate 3-phosphatidyltransferase, mitochondrial (Pgs1, Q8R4R7); Phosphatidylglycerophosphatase and protein-tyrosine phosphatase 1 (Ptpmt1, Q66GT5); Phosphatidylglycerophosphatase and protein-tyrosine phosphatase 1 (Ptpmt1, Q9D622); Glycerol-3-phosphate acyltransferase; Cardiolipin synthase

Genes in the diagram:
Gpam, Crls1

Metabolites:
Coenzyme A; Cytidine monophosphate; Cytidine triphosphate; Dihydroxyacetone phosphate; Glycerol 3-phosphate; Hydrogen Ion; LysoPA(8:0/0:0); NAD; NADH; Octanoyl-CoA; PA(8:0/15:0); Pentadecanoyl-CoA; PG(16:0/16:0); Phosphate; Pyrophosphate; Water

Summary:
Cardiolipin (CL) is an important component of the inner mitochondrial membrane where it constitutes about 20% of the total lipid composition. It is essential for the optimal function of numerous enzymes that are involved in mitochondrial energy metabolism (Wikipedia). Cardiolipin biosynthesis occurs mainly in the mitochondria, but there also exists an alternative synthesis route for CDP-diacylglycerol that takes place in the endoplasmic reticulum. This second route may supplement this pathway. All membrane-localized enzymes are coloured dark green in the image. First, dihydroxyacetone phosphate (or glycerone phosphate) from glycolysis is used by the cytosolic enzyme glycerol-3-phosphate dehydrogenase [NAD(+)] to synthesize sn-glycerol 3-phosphate. Second, the mitochondrial outer membrane enzyme glycerol-3-phosphate acyltransferase esterifies an acyl-group to the sn-1 position of sn-glycerol 3-phosphate to form 1-acyl-sn-glycerol 3-phosphate (lysophosphatidic acid or LPA). Third, the enzyme 1-acyl-sn-glycerol-3-phosphate acyltransferase converts LPA into phosphatidic acid (PA or 1,2-diacyl-sn-glycerol 3-phosphate) by esterifying an acyl-group to the sn-2 position of the glycerol backbone. PA is then transferred to the inner mitochondrial membrane to continue cardiolipin synthesis. Fourth, magnesium-dependent phosphatidate cytidylyltransferase catalyzes the conversion of PA into CDP-diacylglycerol. Fifth, CDP-diacylglycerol--glycerol-3-phosphate 3-phosphatidyltransferase synthesizes phosphatidylglycerophosphate (PGP). Sixth, phosphatidylglycerophosphatase and protein-tyrosine phosphatase dephosphorylates PGP to form phosphatidylglycerol (PG). Last, cardiolipin synthase catalyzes the synthesis of cardiolipin by transferring a phosphatidyl group from a second CDP-diacylglycerol to PG. It requires a divalent metal cation cofactor.